One subsystem of KBase model GCF_000010285.1, a genome-scale metabolic model of Kocuria rhizophila DC2201: 29 reactions and 13 genes.
The model file names no subsystems; reactions are grouped by the subsystem or pathway that their identifiers have in BiGG, VMH, KEGG or MetaCyc, so a group may be only a fragment of its pathway.

1. 1-tetradecanoyl-sn-glycerol 3-phosphate O-acyltransferase (n-C14:0), EC 2.3.1.51
   H+ + Myristoyl-ACP + 1-tetradecanoyl-sn-glycerol 3-phosphate → ACP + 1,2-ditetradecanoyl-sn-glycerol 3-phosphate  (cytosol)
   Genes: KRH_RS05905 and KRH_RS07360 and KRH_RS05025 and KRH_RS09165

2. CDP-diacylglycerol synthetase (n-C14:0), EC 2.7.7.41
   CTP + 1,2-ditetradecanoyl-sn-glycerol 3-phosphate ⇌ PPi + H+ + CDP-1,2-ditetradecanoylglycerol  (cytosol)
   Genes: KRH_RS11000 and KRH_RS07980

3. Phosphatidylglycerol synthase (n-C14:0), EC 2.7.8.5
   Glycerol-3-phosphate + CDP-1,2-ditetradecanoylglycerol ⇌ CMP + Phosphatidylglycerophosphate ditetradecanoyl  (cytosol)
   Genes: KRH_RS07815 and KRH_RS11005

4. Glycerophosphodiester phosphodiesterase (Glycerophosphoglycerol), EC 3.1.4.46
   H2O + Glycerophosphoglycerol → H+ + Glycerol-3-phosphate + Glycerol  (cytosol)
   Genes: KRH_RS00305 and KRH_RS01630 and KRH_RS03685 and KRH_RS09730

5. sn-Glycerol-3-phosphate:NADP+ 2-oxidoreductase, EC 1.1.1.94
   NADP + Glycerol-3-phosphate ⇌ NADPH + H+ + Glycerone-phosphate  (cytosol)
   Genes: KRH_RS05030

6. sn-Glycerol-3-phosphate:NAD+ 2-oxidoreductase, EC 1.1.1.8, 1.1.1.94
   NAD + Glycerol-3-phosphate ⇌ NADH + H+ + Glycerone-phosphate  (cytosol)
   Genes: KRH_RS05030

7. Phosphatidylglycerol synthase (n-C16:0), EC 2.7.8.5
   Glycerol-3-phosphate + CDP-1,2-dihexadecanoylglycerol ⇌ CMP + Phosphatidylglycerophosphate dihexadecanoyl  (cytosol)
   Genes: KRH_RS07815 and KRH_RS11005

8. Phosphatidylglycerol synthase (n-C18:1), EC 2.7.8.5
   Glycerol-3-phosphate + CDP-1,2-dioctadec-11-enoylglycerol ⇌ CMP + Phosphatidylglycerophosphate dioctadec-11-enoyl  (cytosol)
   Genes: KRH_RS07815 and KRH_RS11005

9. Phosphatidylglycerol synthase (n-C18:0), EC 2.7.8.5
   Glycerol-3-phosphate + CDP-1,2-dioctadecanoylglycerol ⇌ CMP + Phosphatidylglycerophosphate dioctadecanoyl  (cytosol)
   Genes: KRH_RS07815 and KRH_RS11005

10. phosphatidylglycerol phosphate phosphatase (n-C18:0), EC 3.1.3.27
   H2O + Phosphatidylglycerophosphate dioctadecanoyl → Phosphate + H+ + Phosphatidylglycerol dioctadecanoyl  (cytosol)

11. Phosphatidylglycerol synthase (n-C14:1), EC 2.7.8.5
   Glycerol-3-phosphate + CDP-1,2-ditetradec-7-enoylglycerol ⇌ CMP + Phosphatidylglycerophosphate ditetradec-7-enoyl  (cytosol)
   Genes: KRH_RS07815 and KRH_RS11005

12. Phosphatidylglycerol synthase (n-C12:0), EC 2.7.8.5
   Glycerol-3-phosphate + CDP-1,2-didodecanoylglycerol ⇌ CMP + Phosphatidylglycerophosphate didodecanoyl  (cytosol)
   Genes: KRH_RS07815 and KRH_RS11005

13. Phosphatidylglycerol synthase (n-C16:1), EC 2.7.8.5
   Glycerol-3-phosphate + CDP-1,2-dihexadec-9-enoylglycerol ⇌ CMP + Phosphatidylglycerophosphate dihexadec-9-enoyl  (cytosol)
   Genes: KRH_RS07815 and KRH_RS11005

14. 1-tetradecanoyl-sn-glycerol 3-phosphate O-acyltransferase (n-C12:0), EC 2.3.1.51
   H+ + Dodecanoyl-ACP + 1-dodecanoyl-sn-glycerol 3-phosphate → ACP + 1,2-didodecanoyl-sn-glycerol 3-phosphate  (cytosol)
   Genes: KRH_RS05905 and KRH_RS07360 and KRH_RS05025 and KRH_RS09165

15. CDP-diacylglycerol synthetase (n-C12:0), EC 2.7.7.41
   CTP + 1,2-didodecanoyl-sn-glycerol 3-phosphate ⇌ PPi + H+ + CDP-1,2-didodecanoylglycerol  (cytosol)
   Genes: KRH_RS11000 and KRH_RS07980

16. sn-Glycero-3-phosphocholine glycerophosphohydrolase, EC 3.1.4.2, 3.1.4.46
   H2O + Glycerophosphocholine → H+ + Glycerol-3-phosphate + Choline  (cytosol)
   Genes: KRH_RS01630 and KRH_RS03685 and KRH_RS09730 and KRH_RS00305

17. 1-hexadecanoyl-sn-glycerol 3-phosphate O-acyltransferase (n-C16:0), EC 2.3.1.51
   H+ + Palmitoyl-ACP + 1-hexadecanoyl-sn-glycerol 3-phosphate → ACP + 1,2-dihexadecanoyl-sn-glycerol 3-phosphate  (cytosol)
   Genes: KRH_RS05905 and KRH_RS07360 and KRH_RS05025 and KRH_RS09165

18. CDP-diacylglycerol synthetase (n-C16:0), EC 2.7.7.41
   CTP + 1,2-dihexadecanoyl-sn-glycerol 3-phosphate ⇌ PPi + H+ + CDP-1,2-dihexadecanoylglycerol  (cytosol)
   Genes: KRH_RS11000 and KRH_RS07980

19. 1-tetradec-7-enoyl-sn-glycerol 3-phosphate O-acyltransferase (n-C14:1), EC 2.3.1.51
   H+ + Tetradecenoyl-ACP + 1-tetradec-7-enoyl-sn-glycerol 3-phosphate → ACP + 1,2-ditetradec-7-enoyl-sn-glycerol 3-phosphate  (cytosol)
   Genes: KRH_RS05905 and KRH_RS07360 and KRH_RS05025 and KRH_RS09165

20. CDP-diacylglycerol synthetase (n-C14:1), EC 2.7.7.41
   CTP + 1,2-ditetradec-7-enoyl-sn-glycerol 3-phosphate ⇌ PPi + H+ + CDP-1,2-ditetradec-7-enoylglycerol  (cytosol)
   Genes: KRH_RS11000 and KRH_RS07980

21. 1-octadec-7-enoyl-sn-glycerol 3-phosphate O-acyltransferase (n-C18:1), EC 2.3.1.51
   H+ + Octadecenoyl-ACP + 1-octadec-11-enoyl-sn-glycerol 3-phosphate → ACP + 1,2-dioctadec-11-enoyl-sn-glycerol 3-phosphate  (cytosol)
   Genes: KRH_RS05905 and KRH_RS07360 and KRH_RS05025 and KRH_RS09165

22. CDP-diacylglycerol synthetase (n-C18:1), EC 2.7.7.41
   CTP + 1,2-dioctadec-11-enoyl-sn-glycerol 3-phosphate ⇌ PPi + H+ + CDP-1,2-dioctadec-11-enoylglycerol  (cytosol)
   Genes: KRH_RS11000 and KRH_RS07980

23. sn-Glycero-3-phosphoethanolamine glycerophosphohydrolase, EC 3.1.4.2, 3.1.4.46
   H2O + Glycerophosphoethanolamine → H+ + Glycerol-3-phosphate + Aminoethanol  (cytosol)
   Genes: KRH_RS01630 and KRH_RS03685 and KRH_RS09730 and KRH_RS00305

24. 1-octadecanoyl-sn-glycerol 3-phosphate O-acyltransferase (n-C18:0), EC 2.3.1.51
   2 H+ + Octadecanoyl-ACP + 1-octadecanoyl-sn-glycerol 3-phosphate → ACP + 1,2-dioctadecanoyl-sn-glycerol 3-phosphate  (cytosol)
   Genes: KRH_RS05905 and KRH_RS07360 and KRH_RS05025 and KRH_RS09165

25. CDP-diacylglycerol synthetase (n-C18:0), EC 2.7.7.41
   CTP + 1,2-dioctadecanoyl-sn-glycerol 3-phosphate ⇌ PPi + H+ + CDP-1,2-dioctadecanoylglycerol  (cytosol)
   Genes: KRH_RS11000 and KRH_RS07980

26. Phosphatidylserine syntase (n-C18:0), EC 2.7.8.8
   L-Serine + CDP-1,2-dioctadecanoylglycerol → CMP + 2 H+ + phosphatidylserine dioctadecanoyl  (cytosol)

27. Phosphatidylserine decarboxylase (n-C18:0), EC 4.1.1.65
   2 H+ + phosphatidylserine dioctadecanoyl → CO2 + phosphatidylethanolamine dioctadecanoyl  (cytosol)

28. 1-hexadec-7-enoyl-sn-glycerol 3-phosphate O-acyltransferase (n-C16:1), EC 2.3.1.51
   H+ + Hexadecenoyl-ACP + 1-hexadec-9-enoyl-sn-glycerol 3-phosphate → ACP + 1,2-dihexadec-9-enoyl-sn-glycerol 3-phosphate  (cytosol)
   Genes: KRH_RS05905 and KRH_RS07360 and KRH_RS05025 and KRH_RS09165

29. CDP-diacylglycerol synthetase (n-C16:1), EC 2.7.7.41
   CTP + 1,2-dihexadec-9-enoyl-sn-glycerol 3-phosphate ⇌ PPi + H+ + CDP-1,2-dihexadec-9-enoylglycerol  (cytosol)
   Genes: KRH_RS11000 and KRH_RS07980

Genes: KRH_RS05905, KRH_RS07360, KRH_RS05025, KRH_RS09165, KRH_RS11000, KRH_RS07980, KRH_RS00305, KRH_RS01630, KRH_RS03685, KRH_RS09730, KRH_RS05030, KRH_RS07815, KRH_RS11005

Subsystem: Glycerophospholipid metabolism